A KEGG organism pathway
Organism: Cobetia sp. UIB-001 (Prokaryotes > Bacteria > other Gammaproteobacteria > Cobetia)
Projected from a reference pathway through KEGG orthologs, so not all of it need apply to this organism.
Only part of this genome's gene assignments is listed here.

Reactions:
* O-Phospho-L-serine => L-Serine. O-Phospho-L-serine + H2O <=> L-Serine + Orthophosphate (R00582, EC 3.1.3.3). Catalysed by phosphoserine phosphatase: serB (HA399_05300).
* Formaldehyde => Formate. Formaldehyde + NAD+ + H2O <=> Formate + NADH + H+ (R00604, EC 1.2.1.46). Catalysed by glutathione-independent formaldehyde dehydrogenase: fdhA (HA399_12115).

This pathway is Methane metabolism - Cobetia sp. UIB-001.
KEGG pathway cobu00680
Class: Metabolism > Energy metabolism
